One subsystem of Model Exported from COBRA Toolbox (emilpaulitz/PCM), a genome-scale metabolic model of an organism or community that the file does not name: 10 reactions and 4 genes.

1. 6-Phosphogluconolactonase, EC 3.1.1.31
   H2O, water + Glucono-delta-lactone-6-phosphate + 0.00244673 prot_G01245 → H+, proton + 6-Phospho-D-gluconate  (chloroplast)
   Genes: ATBla_1_5G31270

2. ATP:D-fructose-6-phosphate 1-phosphotransferase, EC 2.7.1.11
   Adenosine 5-triphosphate + H+, proton + D-Fructose 6-phosphate + 0.226403 prot_G00558 → Adenosine 5-diphosphate + Fructose 1,6-bisphosphate  (chloroplast)
   Genes: ATBla_1_2G22350

3. ATP:D-fructose-6-phosphate 1-phosphotransferase, EC 2.7.1.11
   Adenosine 5-triphosphate + H+, proton + D-Fructose 6-phosphate + 0.226574 prot_G01224 → Adenosine 5-diphosphate + Fructose 1,6-bisphosphate  (chloroplast)
   Genes: ATBla_1_5G60310

4. D-Ribose 1,5-phosphomutase (reversible), EC 5.4.2.2
   2 H+, proton + D-Ribose 5-phosphate + 0.0474518 prot_Q9SCY0 → alpha-D-Ribose 1-phosphate  (chloroplast)
   Genes: At5g51820

5. D-Ribose 1,5-phosphomutase, EC 5.4.2.2
   alpha-D-Ribose 1-phosphate + 0.0474518 prot_Q9SCY0 → 2 H+, proton + D-Ribose 5-phosphate  (chloroplast)
   Genes: At5g51820

6. D-glyceraldehyde 3-phosphate:NADP+ oxidoreductase, EC 1.2.1.9, 1.2.1.90
   H2O, water + Nicotinamide adenine dinucleotide phosphate + Glyceraldehyde 3-phosphate + 0.44804 prot_standard → Nicotinamide adenine dinucleotide phosphate - reduced + 2 H+, proton + 3-Phosphoglycerate  (chloroplast)
   Note: Imported from aragem model, gpr from Uniprot

7. beta-D-glucose:NAD+ 1-oxoreductase, EC 1.1.1.47
   beta-D-Glucose + Nicotinamide adenine dinucleotide + 0.44804 prot_standard → Nicotinamide adenine dinucleotide - reduced + H+, proton + D-Glucono-1,5-lactone  (chloroplast)
   Note: Evidence and GPR from Uniprot or BRENDA

8. D-glucono-1,5-lactone lactonohydrolase, EC 3.1.1.17
   H2O, water + D-Glucono-1,5-lactone + 0.44804 prot_standard → D-Gluconic acid  (chloroplast)
   Note: Evidence and GPR from Uniprot or BRENDA

9. ATP:D-gluconate 6-phosphotransferase, EC 2.7.1.12
   Adenosine 5-triphosphate + D-Gluconic acid + 0.44804 prot_standard → Adenosine 5-diphosphate + 2 H+, proton + 6-Phospho-D-gluconate  (chloroplast)
   Note: Evidence and GPR from Uniprot or BRENDA

10. beta-D-glucose:NADP+ 1-oxoreductase, EC 1.1.1.47
   Nicotinamide adenine dinucleotide phosphate + beta-D-Glucose + 0.44804 prot_standard → Nicotinamide adenine dinucleotide phosphate - reduced + H+, proton + D-Glucono-1,5-lactone  (chloroplast)
   Note: Evidence and GPR from Uniprot or BRENDA

Subsystem: Pentose phosphate pathway